Organism: Homo sapiens
Category: Metabolic

## Description
A triglyceride (TG, triacylglycerol, TAG, or triacylglyceride) is an ester derived from glycerol and three fatty acids. Triglycerides are the main constituents of body fat in humans and other animals, as well as vegetable fat. They are also present in the blood to enable the bidirectional transference of adipose fat and blood glucose from the liver, and are a major component of human skin oils. (Wikipedia) De novo biosynthesis of triglycerides is also known as the phosphatidic acid pathway, and it is mainly associated with the liver and adipose tissue. All membrane-localized enzymes are coloured dark green in the image. First, dihydroxyacetone phosphate (or glycerone phosphate) from glycolysis is used by the cytosolic enzyme glycerol-3-phosphate dehydrogenase [NAD(+)] to synthesize sn-glycerol 3-phosphate. Second, the mitochondrial outer membrane enzyme glycerol-3-phosphate acyltransferase esterifies an acyl-group to the sn-1 position of sn-glycerol 3-phosphate to form 1-acyl-sn-glycerol 3-phosphate (lysophosphatidic acid or LPA). The next three steps are localized to the endoplasmic reticulum membrane. The enzyme 1-acyl-sn-glycerol-3-phosphate acyltransferase converts LPA into phosphatidic acid (1,2-diacyl-sn-glycerol 3-phosphate) by esterifying an acyl-group to the sn-2 position of the glycerol backbone. Next, magnesium-dependent phosphatidate phosphatase catalyzes the conversion of phosphatidic acid into diacylglycerol. Last, the enzyme diacylglycerol O-acyltransferase synthesizes triacylglycerol from diacylglycerol and a fatty acyl-CoA.

## Proteins
Glycerol-3-phosphate acyltransferase 1, mitochondrial (GPAM, Q9HCL2); Glycerol-3-phosphate dehydrogenase [NAD(+)], cytoplasmic (GPD1, P21695); 1-acyl-sn-glycerol-3-phosphate acyltransferase alpha (AGPAT1, Q99943); Diacylglycerol O-acyltransferase 1 (DGAT1, O75907); Phosphatidate phosphatase LPIN1 (LPIN1, Q14693)

## Metabolites
Anteisopentacosanoyl-CoA; Coenzyme A; DG(10:0/a-25:0/0:0); Decanoyl-CoA; Dihydroxyacetone phosphate; Glycerol 3-phosphate; Hydrogen Ion; Isooctadecanoyl-CoA; LPA(10:0/0:0); NAD; NADH; PA(10:0/a-25:0); Phosphate; TG(10:0/a-25:0/i-18:0); Water

## Steps
1. NADH + Dihydroxyacetone phosphate + Hydrogen Ion => NAD + Glycerol 3-phosphate; catalysed by Glycerol-3-phosphate dehydrogenase [NAD(+)], cytoplasmic (GPD1)
2. Decanoyl-CoA + Glycerol 3-phosphate => Coenzyme A + LPA(10:0/0:0); catalysed by Glycerol-3-phosphate acyltransferase 1, mitochondrial (GPAM)
3. Anteisopentacosanoyl-CoA + LPA(10:0/0:0) => Coenzyme A + PA(10:0/a-25:0); catalysed by 1-acyl-sn-glycerol-3-phosphate acyltransferase alpha (AGPAT1)
4. Water + PA(10:0/a-25:0) => DG(10:0/a-25:0/0:0) + Phosphate; catalysed by Phosphatidate phosphatase LPIN1 (LPIN1)
5. Isooctadecanoyl-CoA + DG(10:0/a-25:0/0:0) => Coenzyme A + TG(10:0/a-25:0/i-18:0); catalysed by Diacylglycerol O-acyltransferase 1 (DGAT1)

## Linked pathways
Glycolysis via Dihydroxyacetone phosphate

## References
PMID 18238778, PMID 21873652, PMID 16214399, PMID 8944226, PMID 24549054, PMID 7772607, PMID 14702039, PMID 17974005

Pathway: De Novo Triacylglycerol Biosynthesis TG(10:0/a-25:0/i-18:0) (SMP0032059, PW032958)